Pathway: Monobactam biosynthesis - Marinomonas sp. RS-M-Aa-14
KEGG pathway mrsm00261
Organism: Marinomonas sp. RS-M-Aa-14 (Prokaryotes > Bacteria > other Gammaproteobacteria > Marinomonas)
Projected from a reference pathway through KEGG orthologs, so not all of it need apply to this organism.
Only part of this genome's gene assignments is listed here.
Class: Metabolism > Biosynthesis of other secondary metabolites

[Reactions]
  Sulfate => Adenylyl sulfate. ATP + Sulfate <=> Diphosphate + Adenylyl sulfate (R00529, EC 2.7.7.4). Catalysed by sulfate adenylyltransferase subunit 2: cysD (ACJ3XJ_05180).
  (2S,4S)-4-Hydroxy-2,3,4,5-tetrahydrodipicolinate => 2,3,4,5-Tetrahydrodipicolinate. 2,3,4,5-Tetrahydrodipicolinate + NAD+ + H2O <=> (2S,4S)-4-Hydroxy-2,3,4,5-tetrahydrodipicolinate + NADH + H+ (R04198, EC 1.17.1.8). Catalysed by 4-hydroxy-tetrahydrodipicolinate reductase: dapB (ACJ3XJ_20595).
  (2S,4S)-4-Hydroxy-2,3,4,5-tetrahydrodipicolinate => 2,3,4,5-Tetrahydrodipicolinate. 2,3,4,5-Tetrahydrodipicolinate + NADP+ + H2O <=> (2S,4S)-4-Hydroxy-2,3,4,5-tetrahydrodipicolinate + NADPH + H+ (R04199, EC 1.17.1.8). Catalysed by 4-hydroxy-tetrahydrodipicolinate reductase: dapB.
